One subsystem of 1950536.0 (lanl/friendlyNets), a genome-scale metabolic model of Bacteroidales bacterium UBA4070: 9 reactions and 6 genes.
The model file names no subsystems; reactions are grouped by the subsystem or pathway that their identifiers have in BiGG, VMH, KEGG or MetaCyc, so a group may be only a fragment of its pathway.

- D-Glucosamine1-phosphate ⇌ D-Glucosamine phosphate in the cytosol. D-Glucosamine 1-phosphate 1,6-phosphomutase (EC 5.4.2.10), encoded by MDA3823099.1 or MDA3822558.1.
- H2O + D-Glucosamine phosphate → NH3 + D-fructose-6-phosphate in the cytosol. D-glucosamine-6-phosphate aminohydrolase (ketol isomerizing) (EC 3.5.99.6), encoded by MDA3823893.1.
- N-Acetyl-D-glucosamine 6-phosphate → N-Acetyl-D-glucosamine1-phosphate in the cytosol. N-Acetyl-D-glucosamine 1-phosphate 1,6-phosphomutase (EC 5.4.2.3), no gene assigned.
- UTP + N-Acetyl-D-glucosamine1-phosphate → PPi + UDP-N-acetylglucosamine in the cytosol. UTP:N-acetyl-alpha-D-glucosamine-1-phosphate uridylyltransferase (EC 2.7.7.23), no gene assigned.
- UDP-N-acetylglucosamine + H2O → UDP + N-Acetyl-D-mannosamine in the cytosol. UDP-N-acetyl-D-glucosamine 2-epimerase (EC 3.2.1.183, 5.1.3.14), encoded by MDA3824006.1.
- UDP-N-acetylglucosamine ⇌ UDP-N-acetyl-D-mannosamine in the cytosol. UDP-N-acetyl-D-glucosamine 2-epimerase (EC 5.1.3.14), encoded by MDA3824006.1.
- UDP-N-acetylglucosamine + Phosphoenolpyruvate → UDP-N-acetylglucosamine enolpyruvate + Phosphate in the cytosol. Phosphoenolpyruvate:UDP-N-acetyl-D-glucosamine 1-carboxyvinyl-transferase (EC 2.5.1.7), encoded by MDA3821139.1.
- NADPH + H+ + UDP-N-acetylglucosamine enolpyruvate → UDP-MurNAc + NADP in the cytosol. UDP-N-acetylmuramate:NADP+ oxidoreductase (EC 1.1.1.158, 1.3.1.98), no gene assigned.
- H2O + 2 NAD + UDP-N-acetylglucosamine ⇌ UDP-N-acetyl-D-glucosaminouronate + 2 NADH + 3 H+ in the cytosol. UDP-N-acetyl-D-glucosamine:NAD+ 6-oxidoreductase (EC 1.1.1.136), encoded by MDA3821080.1.

Subsystem: Amino sugar and nucleotide sugar metabolism